1267754.3 (emmamglass/Bacterial_Pathogens_GENRE_Database): Lipopolysaccharide biosynthesis
Organism: Corynebacterium urealyticum DSM 7111
3 reactions and 3 genes.
The model file names no subsystems; reactions are grouped by the subsystem or pathway that their identifiers have in BiGG, VMH, KEGG or MetaCyc, so a group may be only a fragment of its pathway.
The model names genes by KEGG entries, such as geo:Geob_1904. These are probably homologs, not this organism's own genes.

1. LAUROYLACYLTRAN-RXN (rxn20026_c), EC 2.3.1.-, 2.3.1.241
   kdo2-lipid iva + Dodecanoyl-ACP ⇌ Lauroyl-KDO2-lipid IV(A) + ACP  (cytosol)
   Genes: geo:Geob_1904

2. Udp-2,3-Bis(3-Hydroxytetradecanoyl)Glucosamine:2,3-Bis-(3-Hydroxytetradecanoyl)-Alpha-D-Glucosaminyl-1-Phosphate 2,3-Bis(3-Hydroxytetradecanoyl)-Glucosaminyltransferase (rxn03159_c), EC 2.4.1.182
   UDP-2,3-bis(3-hydroxytetradecanoyl)glucosamine + Lipid X ⇌ Lipid A disaccharide + UDP  (cytosol)
   Genes: bacc:BRDCF_p905

3. Lipid-A 4'-Kinase (rxn27286_c), EC 2.7.1.130
   Lipid A disaccharide + ATP ⇌ Lipid IV(A) + ADP + H+  (cytosol)
   Genes: vei:Veis_4893